Streptomycin biosynthesis - Escherichia coli B C3029
KEGG pathway ecob00521
Organism: Escherichia coli B C3029 (Prokaryotes > Bacteria > Enterobacteria > Escherichia)
The steps and any description are KEGG's general ones. This genome's genes are matched to them by orthology.
Class: Metabolism > Biosynthesis of other secondary metabolites

Streptomycin is an aminocyclitol-aminoglycoside antibiotic produced by Streptomyces griseus. Streptomycin consists of aminocyclitol (streptidine), 6-deoxyhexose (streptose), and N-methyl-L-glucosamine moieties, which are formed by independent biosynthetic pathways. All of the moieties are derived from D-glucose. The streptidine moiety is synthesized via myo-inositol, which is then oxidized at C-1 and transaminated to give scyllo-inosamine. After phosphorylation, the compound is transamidinated by arginine. The same procedure is repeated at the C-3 position. The streptose moiety is made from D-glucose via a dTDP-glucose pathway. The exact biosynthetic route for the N-methyl-L-glucosamine moiety is unknown, though the biosynthetic gene cluster have been proposed.

[dTDP-L-Rha biosynthesis, Glc-1P => dTDP-L-Rha (module M00793, complete in this genome)]
1) D-Glucose 1-phosphate => dTDP-glucose. dTTP + D-Glucose 1-phosphate <=> Diphosphate + dTDP-glucose (R02328, EC 2.7.7.24). Catalysed by glucose-1-phosphate thymidylyltransferase: C3029_00445, C3029_14365.
2) dTDP-glucose => dTDP-4-oxo-6-deoxy-D-glucose. dTDP-glucose <=> dTDP-4-oxo-6-deoxy-D-glucose + H2O (R06513, EC 4.2.1.46). Catalysed by dTDP-glucose 4,6-dehydratase: C3029_00440, C3029_14375.
3) dTDP-4-oxo-6-deoxy-D-glucose <=> dTDP-4-dehydro-beta-L-rhamnose (R06514, EC 5.1.3.13). Catalysed by dTDP-4-dehydrorhamnose 3,5-epimerase: C3029_14360.
4) dTDP-4-dehydro-beta-L-rhamnose => dTDP-L-rhamnose. dTDP-L-rhamnose + NADP+ <=> dTDP-4-dehydro-beta-L-rhamnose + NADPH + H+ (R02777, EC 1.1.1.133). Catalysed by dTDP-4-dehydrorhamnose reductase: C3029_14370.

[Further reactions]
- D-Glucose 1-phosphate <=> D-Glucose 6-phosphate (R08639, EC 5.4.2.2). Catalysed by phosphoglucomutase: C3029_07055.
- 1D-myo-Inositol 3-phosphate => myo-Inositol. 1D-myo-Inositol 3-phosphate + H2O <=> myo-Inositol + Orthophosphate (R01187, EC 3.1.3.25). Catalysed by myo-inositol-1(or 4)-monophosphatase: C3029_16755.
- D-Glucose => D-Glucose 6-phosphate. ATP + D-Glucose <=> ADP + D-Glucose 6-phosphate (R00299, EC 2.7.1.2). Catalysed by glucokinase: glk (C3029_16060).

[Compounds on the reference map, across all species]
D-Glucose; D-Glucose 6-phosphate; D-Glucose 1-phosphate; myo-Inositol; Streptomycin; dTDP-4-dehydro-beta-L-rhamnose; 2,4,6/3,5-Pentahydroxycyclohexanone; dTDP-glucose; Streptidine 6-phosphate; Streptomycin 6-phosphate; 1-Amino-1-deoxy-scyllo-inositol; Dihydrostreptomycin 6-phosphate; 1-Amino-1-deoxy-scyllo-inositol 4-phosphate; 1-Guanidino-1-deoxy-scyllo-inositol 4-phosphate; 1D-1-Guanidino-3-amino-1,3-dideoxy-scyllo-inositol; dTDP-L-rhamnose; dTDP-L-dihydrostreptose; 1D-myo-Inositol 3-phosphate; 1-Guanidino-1-deoxy-scyllo-inositol; 1D-1-Guanidino-1-deoxy-3-dehydro-scyllo-inositol; O-(1->4)-alpha-L-Dihydrostreptosyl-streptidine 6-phosphate; NDP-N-methyl-L-glucosamine; N1-Amidinostreptamine 6-phosphate; dTDP-4-oxo-6-deoxy-D-glucose

[Modules complete in this genome]
- dTDP-L-Rha biosynthesis, Glc-1P => dTDP-L-Rha (M00793)

[Related pathways]
- Polyketide sugar unit biosynthesis
